One subsystem of AGORA2 Salmonella enterica subsp enterica serovar Agona str 66 F 99, a genome-scale metabolic model of Salmonella enterica subsp enterica serovar Agona str 66 F 99, version 2.01: 18 reactions and 9 genes.

1. Hydrolysis of L-alanyl-L-aspartate, EC 3.4.11.23
   L-alanyl-L-aspartate + Water <-> L-alanine + L-aspartate  (cytosol)
   Genes: (WP_001018214.1 or SA66_RS20395) or SA66_RS20715 or SA66_RS11110 or SA66_RS17900 or SA66_RS07420 or (SA66_RS08645 or WP_000133541.1) or (SA66_RS07420 or SA66_RS16400)

2. Hydrolysis of L-alanyl-L-glutamine, EC 3.4.11.23
   L-alanyl-L-glutamine + Water <-> L-alanine + L-glutamine  (cytosol)
   Genes: (SA66_RS20395 or WP_001018214.1) or SA66_RS20715 or SA66_RS11110 or SA66_RS17900 or SA66_RS07420 or (SA66_RS08645 or WP_000133541.1) or (SA66_RS07420 or SA66_RS16400)

3. Hydrolysis of L-alanyl-L-glutamate, EC 3.4.11.23
   L-alanyl-L-glutamate + Water <-> L-alanine + L-glutamate  (cytosol)
   Genes: (WP_001018214.1 or SA66_RS20395) or SA66_RS20715 or SA66_RS11110 or SA66_RS17900 or SA66_RS07420 or (WP_000133541.1 or SA66_RS08645) or (SA66_RS16400 or SA66_RS07420)

4. Hydrolysis of L-alanylglycine, EC 3.4.11.23
   L-alanylglycine + Water <-> L-alanine + Glycine  (cytosol)
   Genes: (WP_001018214.1 or SA66_RS20395) or SA66_RS20715 or SA66_RS11110 or SA66_RS17900 or SA66_RS07420 or (SA66_RS08645 or WP_000133541.1) or (SA66_RS16400 or SA66_RS07420)

5. Hydrolysis of L-alanyl-L-histidine, EC 3.4.11.23
   L-alanyl-L-histidine + Water <-> L-alanine + L-histidine  (cytosol)
   Genes: (WP_001018214.1 or SA66_RS20395) or SA66_RS20715 or SA66_RS11110 or SA66_RS17900 or SA66_RS07420 or (SA66_RS08645 or WP_000133541.1) or (SA66_RS07420 or SA66_RS16400)

6. Hydrolysis of L-alanyl-L-leucine, EC 3.4.11.23
   L-alanyl-L-leucine + Water <-> L-alanine + L-leucine  (cytosol)
   Genes: (SA66_RS20395 or WP_001018214.1) or SA66_RS20715 or SA66_RS11110 or SA66_RS17900 or SA66_RS07420 or (SA66_RS08645 or WP_000133541.1) or (SA66_RS16400 or SA66_RS07420)

7. Hydrolysis of L-alanyl-L-threonine, EC 3.4.11.23
   L-alanyl-L-threonine + Water <-> L-alanine + L-threonine  (cytosol)
   Genes: (WP_001018214.1 or SA66_RS20395) or SA66_RS20715 or SA66_RS11110 or SA66_RS17900 or SA66_RS07420 or (WP_000133541.1 or SA66_RS08645) or (SA66_RS16400 or SA66_RS07420)

8. Hydrolysis of L-methionyl-L-alanine, EC 3.4.11.23
   Water + L-methionyl-L-alanine <-> L-alanine + L-methionine  (cytosol)
   Genes: (SA66_RS20395 or WP_001018214.1) or SA66_RS20715 or SA66_RS11110 or SA66_RS17900 or SA66_RS07420 or (WP_000133541.1 or SA66_RS08645) or (SA66_RS07420 or SA66_RS16400)

9. Hydrolysis of Glycyl-L-methionine, EC 3.4.11.23
   Glycyl-L-methionine + Water <-> Glycine + L-methionine  (cytosol)
   Genes: (SA66_RS20395 or WP_001018214.1) or SA66_RS20715 or SA66_RS11110 or SA66_RS17900 or SA66_RS07420 or (SA66_RS08645 or WP_000133541.1) or (SA66_RS16400 or SA66_RS07420)

10. Hydrolysis of Glycyl-L-asparagine, EC 3.4.11.23
   Glycyl-L-asparagine + Water <-> L-asparagine + Glycine  (cytosol)
   Genes: (SA66_RS20395 or WP_001018214.1) or SA66_RS20715 or SA66_RS11110 or SA66_RS17900 or SA66_RS07420 or (WP_000133541.1 or SA66_RS08645) or (SA66_RS07420 or SA66_RS16400)

11. Hydrolysis of Glycyl-L-aspartate, EC 3.4.11.23
   Glycyl-L-aspartate + Water <-> L-aspartate + Glycine  (cytosol)
   Genes: (SA66_RS20395 or WP_001018214.1) or SA66_RS20715 or SA66_RS11110 or SA66_RS17900 or SA66_RS07420 or (SA66_RS08645 or WP_000133541.1) or (SA66_RS07420 or SA66_RS16400)

12. Hydrolysis of Glycyl-L-glutamine, EC 3.4.11.23
   Glycyl-L-glutamine + Water <-> L-glutamine + Glycine  (cytosol)
   Genes: (WP_001018214.1 or SA66_RS20395) or SA66_RS20715 or SA66_RS11110 or SA66_RS17900 or SA66_RS07420 or (WP_000133541.1 or SA66_RS08645) or (SA66_RS16400 or SA66_RS07420)

13. Hydrolysis of Glycyl-L-glutamate, EC 3.4.11.23
   Glycyl-L-glutamate + Water <-> L-glutamate + Glycine  (cytosol)
   Genes: (SA66_RS20395 or WP_001018214.1) or SA66_RS20715 or SA66_RS11110 or SA66_RS17900 or SA66_RS07420 or (WP_000133541.1 or SA66_RS08645) or (SA66_RS07420 or SA66_RS16400)

14. Hydrolysis of Glycylleucine, EC 3.4.11.2
   Glycylleucine + Water <-> Glycine + L-leucine  (cytosol)
   Genes: (SA66_RS20395 or WP_001018214.1) or SA66_RS20715 or SA66_RS11110 or SA66_RS17900 or SA66_RS07420 or (WP_000133541.1 or SA66_RS08645) or (SA66_RS07420 or SA66_RS16400)

15. Hydrolysis of Glycylphenylalanine, EC 3.4.11.2
   Glycylphenylalanine + Water <-> Glycine + L-phenylalanine  (cytosol)
   Genes: (SA66_RS20395 or WP_001018214.1) or SA66_RS20715 or SA66_RS11110 or SA66_RS17900 or SA66_RS07420 or (SA66_RS08645 or WP_000133541.1) or (SA66_RS16400 or SA66_RS07420)

16. Hydrolysis of Prolylglycine, EC 3.4.13.18
   Glycylproline + Water <-> Glycine + L-proline  (cytosol)
   Genes: (WP_001018214.1 or SA66_RS20395) or SA66_RS20715 or SA66_RS11110 or SA66_RS17900 or SA66_RS07420 or (SA66_RS08645 or WP_000133541.1) or (SA66_RS16400 or SA66_RS07420)

17. Hydrolysis of Glycyl-L-tyrosine, EC 3.4.11.23
   Glycyl-L-tyrosine + Water <-> Glycine + L-tyrosine  (cytosol)
   Genes: (SA66_RS20395 or WP_001018214.1) or SA66_RS20715 or SA66_RS11110 or SA66_RS17900 or SA66_RS07420 or (SA66_RS08645 or WP_000133541.1) or (SA66_RS16400 or SA66_RS07420)

18. Gly-Cys aminopeptidase
   Gly-Cys + Water -> L-cysteine + Glycine  (cytosol)
   Genes: (WP_001018214.1 or SA66_RS20395) or SA66_RS20715 or SA66_RS11110 or SA66_RS17900 or SA66_RS07420 or (WP_000133541.1 or SA66_RS08645) or (SA66_RS07420 or SA66_RS16400)

Subsystem: Peptide metabolism